One subsystem of EMBL GEMs Paenibacillus tuaregi Marseille P2472, a genome-scale metabolic model of Paenibacillus tuaregi Marseille P2472: 84 reactions and 12 genes.
The model file names no subsystems; reactions are grouped by the subsystem or pathway that their identifiers have in BiGG, VMH, KEGG or MetaCyc, so a group may be only a fragment of its pathway.

1. Acyl-(acyl carrier protein):phosphate acyltransferase (C12:0)
   Dodecanoyl-ACP (n-C12:0ACP) + H+ + Phosphate -> Acyl carrier protein + Dodecanoly-phosphate (n-C12:0)  (cytosol)
   Genes: WP_068619440.1

2. Acyl-phosphate:glycerol-3-phosphate acyltransferase (C12:0)
   Dodecanoly-phosphate (n-C12:0) + Glycerol 3-phosphate -> 1-dodecanoyl-sn-glycerol 3-phosphate + H+ + Phosphate  (cytosol)
   Genes: WP_068622172.1

3. 1-tetradecanoyl-sn-glycerol 3-phosphate O-acyltransferase (n-C12:0), EC 2.3.1.51
   1-dodecanoyl-sn-glycerol 3-phosphate + Dodecanoyl-ACP (n-C12:0ACP) -> Acyl carrier protein + 1,2-didodecanoyl-sn-glycerol 3-phosphate  (cytosol)

4. CDP-diacylglycerol synthetase (n-C12:0), EC 2.7.7.41
   CTP + H+ + 1,2-didodecanoyl-sn-glycerol 3-phosphate -> CDP-1,2-didodecanoylglycerol + Diphosphate  (cytosol)
   Genes: WP_068619249.1

5. Phosphatidylglycerol synthase (n-C12:0), EC 2.7.8.5
   CDP-1,2-didodecanoylglycerol + Glycerol 3-phosphate -> CMP + H+ + Phosphatidylglycerophosphate (didodecanoyl, n-C12:0)  (cytosol)

6. Phosphatidylserine syntase (n-C12:0), EC 2.7.8.8
   CDP-1,2-didodecanoylglycerol + L-Serine -> CMP + H+ + Phosphatidylserine (didodecanoyl, n-C12:0)  (cytosol)
   Genes: WP_068620472.1

7. Phosphatidylserine decarboxylase (n-C12:0), EC 4.1.1.65
   H+ + Phosphatidylserine (didodecanoyl, n-C12:0) -> CO2 + Phosphatidylethanolamine (didodecanoyl, n-C12:0)  (cytosol)

8. Acyl-(acyl carrier protein):phosphate acyltransferase (C14:0)
   H+ + Myristoyl-ACP (n-C14:0ACP) + Phosphate -> Acyl carrier protein + Tetradecanoyl-phosphate (n-C14:0)  (cytosol)
   Genes: WP_068619440.1

9. Acyl-phosphate:glycerol-3-phosphate acyltransferase (C14:0)
   Glycerol 3-phosphate + Tetradecanoyl-phosphate (n-C14:0) -> 1-tetradecanoyl-sn-glycerol 3-phosphate + H+ + Phosphate  (cytosol)
   Genes: WP_068622172.1

10. 1-tetradecanoyl-sn-glycerol 3-phosphate O-acyltransferase (n-C14:0), EC 2.3.1.51
   1-tetradecanoyl-sn-glycerol 3-phosphate + Myristoyl-ACP (n-C14:0ACP) -> Acyl carrier protein + 1,2-ditetradecanoyl-sn-glycerol 3-phosphate  (cytosol)

11. CDP-diacylglycerol synthetase (n-C14:0), EC 2.7.7.41
   CTP + H+ + 1,2-ditetradecanoyl-sn-glycerol 3-phosphate -> CDP-1,2-ditetradecanoylglycerol + Diphosphate  (cytosol)
   Genes: WP_068619249.1

12. Phosphatidylglycerol synthase (n-C14:0)
   CDP-1,2-ditetradecanoylglycerol + Glycerol 3-phosphate -> CMP + H+ + Phosphatidylglycerophosphate (ditetradecanoyl, n-C14:0)  (cytosol)

13. Phosphatidylserine syntase (n-C14:0)
   CDP-1,2-ditetradecanoylglycerol + L-Serine -> CMP + H+ + Phosphatidylserine (ditetradecanoyl, n-C14:0)  (cytosol)
   Genes: WP_068620472.1

14. Phosphatidylserine decarboxylase (n-C14:0)
   H+ + Phosphatidylserine (ditetradecanoyl, n-C14:0) -> CO2 + Phosphatidylethanolamine (ditetradecanoyl, n-C14:0)  (cytosol)

15. Acyl-(acyl carrier protein):phosphate acyltransferase (C14:1)
   H+ + Phosphate + Cis-tetradec-7-enoyl-[acyl-carrier protein] (n-C14:1) -> Acyl carrier protein + Tetradecanoyl-phosphate (n-C14:1)  (cytosol)
   Genes: WP_068619440.1

16. Acylphosphatase (C14:1)
   H2O + Tetradecanoyl-phosphate (n-C14:1) -> 2 H+ + Phosphate + Tetradecenoate (n-C14:1)  (cytosol)

17. 2-acyl-glycerophospho-ethanolamine acyltransferase (n-C14:1)
   2-Acyl-sn-glycero-3-phosphoethanolamine (n-C14:1) + ATP + Tetradecenoate (n-C14:1) -> AMP + Phosphatidylethanolamine (ditetradec-7-enoyl, n-C14:1) + Diphosphate  (cytosol)

18. Acyl-(acyl carrier protein):phosphate acyltransferase (C16:0)
   H+ + Palmitoyl-ACP (n-C16:0ACP) + Phosphate -> Acyl carrier protein + Hexadecanoyl-phosphate (n-C16:0)  (cytosol)
   Genes: WP_068619440.1

19. Acyl-phosphate:glycerol-3-phosphate acyltransferase (C16:0)
   Glycerol 3-phosphate + Hexadecanoyl-phosphate (n-C16:0) -> 1-hexadecanoyl-sn-glycerol 3-phosphate + H+ + Phosphate  (cytosol)
   Genes: WP_068622172.1

20. 1-hexadecanoyl-sn-glycerol 3-phosphate O-acyltransferase (n-C16:0), EC 2.3.1.51
   1-hexadecanoyl-sn-glycerol 3-phosphate + Palmitoyl-ACP (n-C16:0ACP) -> Acyl carrier protein + 1,2-dihexadecanoyl-sn-glycerol 3-phosphate  (cytosol)
   Genes: WP_068617065.1

21. CDP-diacylglycerol synthetase (n-C16:0), EC 2.7.7.41
   CTP + H+ + 1,2-dihexadecanoyl-sn-glycerol 3-phosphate -> CDP-1,2-dihexadecanoylglycerol + Diphosphate  (cytosol)
   Genes: WP_068619249.1

22. Phosphatidylserine syntase (n-C16:0), EC 2.7.8.8
   CDP-1,2-dihexadecanoylglycerol + L-Serine -> CMP + H+ + Phosphatidylserine (dihexadecanoyl, n-C16:0)  (cytosol)
   Genes: WP_068620472.1

23. Phosphatidylserine decarboxylase (n-C16:0), EC 4.1.1.65
   H+ + Phosphatidylserine (dihexadecanoyl, n-C16:0) -> CO2 + Phosphatidylethanolamine (dihexadecanoyl, n-C16:0)  (cytosol)

24. Acyl-(acyl carrier protein):phosphate acyltransferase (C16:1)
   H+ + Cis-hexadec-9-enoyl-[acyl-carrier protein] (n-C16:1) + Phosphate -> Acyl carrier protein + Hexadecanoyl-phosphate (n-C16:1)  (cytosol)
   Genes: WP_068619440.1

25. Acyl-phosphate:glycerol-3-phosphate acyltransferase (C16:1)
   Glycerol 3-phosphate + Hexadecanoyl-phosphate (n-C16:1) -> 1-hexadec-9-enoyl-sn-glycerol 3-phosphate + H+ + Phosphate  (cytosol)
   Genes: WP_068622172.1

26. 1-hexadec-7-enoyl-sn-glycerol 3-phosphate O-acyltransferase (n-C16:1), EC 2.3.1.51
   1-hexadec-9-enoyl-sn-glycerol 3-phosphate + Cis-hexadec-9-enoyl-[acyl-carrier protein] (n-C16:1) -> Acyl carrier protein + 1,2-dihexadec-9-enoyl-sn-glycerol 3-phosphate  (cytosol)
   Genes: WP_068617065.1

27. CDP-diacylglycerol synthetase (n-C16:1), EC 2.7.7.41
   CTP + H+ + 1,2-dihexadec-9-enoyl-sn-glycerol 3-phosphate -> CDP-1,2-dihexadec-9-enoylglycerol + Diphosphate  (cytosol)
   Genes: WP_068619249.1

28. Phosphatidylglycerol synthase (n-C16:1), EC 2.7.8.5
   CDP-1,2-dihexadec-9-enoylglycerol + Glycerol 3-phosphate -> CMP + H+ + Phosphatidylglycerophosphate (dihexadec-9-enoyl, n-C16:1)  (cytosol)

29. Acyl-(acyl carrier protein):phosphate acyltransferase (C18:0)
   H+ + Octadecanoyl-ACP (n-C18:0ACP) + Phosphate -> Acyl carrier protein + Octadecanoyl-phosphate (n-C18:0)  (cytosol)
   Genes: WP_068619440.1

30. Acyl-phosphate:glycerol-3-phosphate acyltransferase (C18:0)
   Glycerol 3-phosphate + Octadecanoyl-phosphate (n-C18:0) -> 1-octadecanoyl-sn-glycerol 3-phosphate + H+ + Phosphate  (cytosol)
   Genes: WP_068622172.1

31. 1-octadecanoyl-sn-glycerol 3-phosphate O-acyltransferase (n-C18:0), EC 2.3.1.51
   1-octadecanoyl-sn-glycerol 3-phosphate + Octadecanoyl-ACP (n-C18:0ACP) -> Acyl carrier protein + 1,2-dioctadecanoyl-sn-glycerol 3-phosphate  (cytosol)
   Genes: WP_068617065.1

32. CDP-diacylglycerol synthetase (n-C18:0), EC 2.7.7.41
   CTP + H+ + 1,2-dioctadecanoyl-sn-glycerol 3-phosphate -> CDP-1,2-dioctadecanoylglycerol + Diphosphate  (cytosol)
   Genes: WP_068619249.1

33. Phosphatidylserine syntase (n-C18:0), EC 2.7.8.8
   CDP-1,2-dioctadecanoylglycerol + L-Serine -> CMP + H+ + Phosphatidylserine (dioctadecanoyl, n-C18:0)  (cytosol)
   Genes: WP_068620472.1

34. Phosphatidylserine decarboxylase (n-C18:0), EC 4.1.1.65
   H+ + Phosphatidylserine (dioctadecanoyl, n-C18:0) -> CO2 + Phosphatidylethanolamine (dioctadecanoyl, n-C18:0)  (cytosol)

35. Acyl-(acyl carrier protein):phosphate acyltransferase (C18:1)
   H+ + Cis-octadec-11-enoyl-[acyl-carrier protein] (n-C18:1) + Phosphate -> Acyl carrier protein + Octadecanoyl-phosphate (n-C18:1)  (cytosol)
   Genes: WP_068619440.1

36. Acyl-phosphate:glycerol-3-phosphate acyltransferase (C18:1)
   Glycerol 3-phosphate + Octadecanoyl-phosphate (n-C18:1) -> 1-octadec-11-enoyl-sn-glycerol 3-phosphate + H+ + Phosphate  (cytosol)
   Genes: WP_068622172.1

37. 1-octadec-7-enoyl-sn-glycerol 3-phosphate O-acyltransferase (n-C18:1), EC 2.3.1.51
   1-octadec-11-enoyl-sn-glycerol 3-phosphate + Cis-octadec-11-enoyl-[acyl-carrier protein] (n-C18:1) -> Acyl carrier protein + 1,2-dioctadec-11-enoyl-sn-glycerol 3-phosphate  (cytosol)
   Genes: WP_068617065.1

38. CDP-diacylglycerol synthetase (n-C18:1), EC 2.7.7.41
   CTP + H+ + 1,2-dioctadec-11-enoyl-sn-glycerol 3-phosphate -> CDP-1,2-dioctadec-11-enoylglycerol + Diphosphate  (cytosol)
   Genes: WP_068619249.1

39. Phosphatidylglycerol synthase (n-C18:1), EC 2.7.8.5
   CDP-1,2-dioctadec-11-enoylglycerol + Glycerol 3-phosphate -> CMP + H+ + Phosphatidylglycerophosphate (dioctadec-11-enoyl, n-C18:1)  (cytosol)

40. Phosphatidylserine syntase (n-C18:1), EC 2.7.8.8
   CDP-1,2-dioctadec-11-enoylglycerol + L-Serine -> CMP + H+ + Phosphatidylserine (dioctadec-11-enoyl, n-C18:1)  (cytosol)
   Genes: WP_068620472.1

41. Phosphatidylserine decarboxylase (n-C18:1), EC 4.1.1.65
   H+ + Phosphatidylserine (dioctadec-11-enoyl, n-C18:1) -> CO2 + Phosphatidylethanolamine (dioctadec-11-enoyl, n-C18:1)  (cytosol)

42. Diacylglycerol kinase (n-C12:0)
   1,2-Diacyl-sn-glycerol (didodecanoyl, n-C12:0) + ATP -> ADP + H+ + 1,2-didodecanoyl-sn-glycerol 3-phosphate  (cytosol)
   Genes: WP_068614492.1 or WP_068616258.1

43. Diacylglycerol kinase (n-C14:0)
   1,2-Diacyl-sn-glycerol (ditetradecanoyl, n-C14:0) + ATP -> ADP + H+ + 1,2-ditetradecanoyl-sn-glycerol 3-phosphate  (cytosol)
   Genes: WP_068614492.1 or WP_068616258.1

44. Diacylglycerol kinase (n-C14:1)
   1,2-Diacyl-sn-glycerol (ditetradec-7-enoyl, n-C14:1) + ATP -> ADP + H+ + 1,2-ditetradec-7-enoyl-sn-glycerol 3-phosphate  (cytosol)
   Genes: WP_068614492.1

45. Diacylglycerol kinase (n-C16:0), EC 2.7.1.107
   1,2-Diacyl-sn-glycerol (dihexadecanoyl, n-C16:0) + ATP -> ADP + H+ + 1,2-dihexadecanoyl-sn-glycerol 3-phosphate  (cytosol)
   Genes: WP_068614492.1 or WP_068616258.1

46. Diacylglycerol kinase (n-C18:1)
   1,2-Diacyl-sn-glycerol (dioctadec-11-enoyl, n-C18:1) + ATP -> ADP + H+ + 1,2-dioctadec-11-enoyl-sn-glycerol 3-phosphate  (cytosol)
   Genes: WP_068614492.1 or WP_068616258.1

47. Lysophospholipase L2 (2-acylglycerophosphoethanolamine, n-C12:0)
   2-Acyl-sn-glycero-3-phosphoethanolamine (n-C12:0) + H2O -> Dodecanoate (n-C12:0) + Sn-Glycero-3-phosphoethanolamine + H+  (cytosol)

48. Glycerophosphodiester phosphodiesterase (Glycerophosphoethanolamine), EC 3.1.4.46
   Sn-Glycero-3-phosphoethanolamine + H2O -> Ethanolamine + Glycerol 3-phosphate + H+  (cytosol)
   Genes: WP_068619723.1 or WP_068621210.1

49. Glycerol-3-phosphate acyltransferase (C12:0), EC 2.3.1.15
   Dodecanoyl-ACP (n-C12:0ACP) + Glycerol 3-phosphate -> 1-dodecanoyl-sn-glycerol 3-phosphate + Acyl carrier protein  (cytosol)
   Genes: WP_068619440.1

50. Glycerol-3-phosphate acyltransferase (C14:0), EC 2.3.1.15
   Glycerol 3-phosphate + Myristoyl-ACP (n-C14:0ACP) -> 1-tetradecanoyl-sn-glycerol 3-phosphate + Acyl carrier protein  (cytosol)
   Genes: WP_068619440.1

51. Glycerol-3-phosphate acyltransferase (C16:0), EC 2.3.1.15
   Glycerol 3-phosphate + Palmitoyl-ACP (n-C16:0ACP) -> 1-hexadecanoyl-sn-glycerol 3-phosphate + Acyl carrier protein  (cytosol)
   Genes: WP_068619440.1 or WP_068622172.1

52. Glycerol-3-phosphate acyltransferase (C16:1), EC 2.3.1.15
   Glycerol 3-phosphate + Cis-hexadec-9-enoyl-[acyl-carrier protein] (n-C16:1) -> 1-hexadec-9-enoyl-sn-glycerol 3-phosphate + Acyl carrier protein  (cytosol)
   Genes: WP_068619440.1 or WP_068622172.1

53. Glycerol-3-phosphate acyltransferase (C18:0), EC 2.3.1.15
   Glycerol 3-phosphate + Octadecanoyl-ACP (n-C18:0ACP) -> 1-octadecanoyl-sn-glycerol 3-phosphate + Acyl carrier protein  (cytosol)
   Genes: WP_068619440.1 or WP_068622172.1

54. Glycerol-3-phosphate acyltransferase (C18:1), EC 2.3.1.15
   Glycerol 3-phosphate + Cis-octadec-11-enoyl-[acyl-carrier protein] (n-C18:1) -> 1-octadec-11-enoyl-sn-glycerol 3-phosphate + Acyl carrier protein  (cytosol)
   Genes: WP_068619440.1 or WP_068622172.1

55. Glycerol-3-phosphate dehydrogenase (NAD), EC 1.1.1.94
   Glycerol 3-phosphate + NAD+ <-> Dihydroxyacetone phosphate + H+ + NADH  (cytosol)
   Genes: WP_068617071.1

56. Glycerol 3 phosphate dehydrogenase  menaquinone 7
   Glycerol 3-phosphate + Menaquinone 7 -> Dihydroxyacetone phosphate + Menaquinol 7  (cytosol)
   Genes: WP_068621574.1

57. Lysophospholipase L2 (2-acylglycerophosphoethanolamine, n-C14:0)
   2-Acyl-sn-glycero-3-phosphoethanolamine (n-C14:0) + H2O -> Sn-Glycero-3-phosphoethanolamine + H+ + Tetradecanoate (n-C14:0)  (cytosol)

58. Lysophospholipase L2 (2-acylglycerophosphoethanolamine, n-C16:0), EC 3.1.1.5
   2-Acyl-sn-glycero-3-phosphoethanolamine (n-C16:0) + H2O -> Sn-Glycero-3-phosphoethanolamine + H+ + Hexadecanoate (n-C16:0)  (cytosol)
   Genes: WP_068615550.1

59. Lysophospholipase L2 (2-acylglycerophosphoethanolamine, n-C18:0), EC 3.1.1.5
   2-Acyl-sn-glycero-3-phosphoethanolamine (n-C18:0) + H2O -> Sn-Glycero-3-phosphoethanolamine + H+ + Octadecanoate (n-C18:0)  (cytosol)
   Genes: WP_068615550.1

60. Lysophospholipase L2 (2-acylglycerophosphoethanolamine, n-C18:1)
   2-Acyl-sn-glycero-3-phosphoethanolamine (n-C18:1) + H2O -> Sn-Glycero-3-phosphoethanolamine + H+ + Octadecenoate (n-C18:1)  (cytosol)

61. Lysophospholipase L2 (2-acylglycerophosphoglycerol, n-C12:0)
   2-Acyl-sn-glycero-3-phosphoglycerol (n-C12:0) + H2O -> Dodecanoate (n-C12:0) + Glycerophosphoglycerol + H+  (cytosol)

62. Glycerophosphodiester phosphodiesterase (Glycerophosphoglycerol), EC 3.1.4.46
   Glycerophosphoglycerol + H2O -> Glycerol + Glycerol 3-phosphate + H+  (cytosol)
   Genes: WP_068619723.1 or WP_068621210.1

63. Lysophospholipase L2 (2-acylglycerophosphoglycerol, n-C14:0)
   2-Acyl-sn-glycero-3-phosphoglycerol (n-C14:0) + H2O -> Glycerophosphoglycerol + H+ + Tetradecanoate (n-C14:0)  (cytosol)

64. Lysophospholipase L2 (2-acylglycerophosphoglycerol, n-C16:1)
   2-Acyl-sn-glycero-3-phosphoglycerol (n-C16:1) + H2O -> Glycerophosphoglycerol + H+ + Hexadecenoate (n-C16:1)  (cytosol)

65. Lysophospholipase L2 (2-acylglycerophosphoglycerol, n-C18:1)
   2-Acyl-sn-glycero-3-phosphoglycerol (n-C18:1) + H2O -> Glycerophosphoglycerol + H+ + Octadecenoate (n-C18:1)  (cytosol)

66. Phosphatidate phosphatase (periplasmic, n-C12:0)
   H2O + 1,2-didodecanoyl-sn-glycerol 3-phosphate -> 1,2-Diacyl-sn-glycerol (didodecanoyl, n-C12:0) + Phosphate  (periplasm)

67. Phosphatidate phosphatase (periplasmic, n-C14:0)
   H2O + 1,2-ditetradecanoyl-sn-glycerol 3-phosphate -> 1,2-Diacyl-sn-glycerol (ditetradecanoyl, n-C14:0) + Phosphate  (periplasm)

68. Phosphatidate phosphatase (periplasmic, n-C14:1)
   H2O + 1,2-ditetradec-7-enoyl-sn-glycerol 3-phosphate -> 1,2-Diacyl-sn-glycerol (ditetradec-7-enoyl, n-C14:1) + Phosphate  (periplasm)

69. Phosphatidate phosphatase (periplasmic, n-C16:0), EC 3.1.3.4
   H2O + 1,2-dihexadecanoyl-sn-glycerol 3-phosphate -> 1,2-Diacyl-sn-glycerol (dihexadecanoyl, n-C16:0) + Phosphate  (periplasm)

70. Phosphatidate phosphatase (periplasmic, n-C18:1)
   H2O + 1,2-dioctadec-11-enoyl-sn-glycerol 3-phosphate -> 1,2-Diacyl-sn-glycerol (dioctadec-11-enoyl, n-C18:1) + Phosphate  (periplasm)

71. Phosphatidylglycerol phosphate phosphatase (periplasm, n-C14:0), EC 3.1.3.27
   H2O + Phosphatidylglycerophosphate (didodecanoyl, n-C12:0) -> Phosphatidylglycerol (didodecanoyl, n-C12:0) + Phosphate  (periplasm)

72. Phospholipase A1 (phosphatidylglycerol, n-C12:0) (periplasm)
   H2O + Phosphatidylglycerol (didodecanoyl, n-C12:0) -> 2-Acyl-sn-glycero-3-phosphoglycerol (n-C12:0) + Dodecanoate (n-C12:0) + H+  (periplasm)

73. Phosphatidylglycerol phosphate phosphatase (periplasm, n-C14:0)
   H2O + Phosphatidylglycerophosphate (ditetradecanoyl, n-C14:0) -> Phosphatidylglycerol (ditetradecanoyl, n-C14:0) + Phosphate  (periplasm)

74. Phospholipase A1 (phosphatidylglycerol, n-C14:0) (periplasm)
   H2O + Phosphatidylglycerol (ditetradecanoyl, n-C14:0) -> 2-Acyl-sn-glycero-3-phosphoglycerol (n-C14:0) + H+ + Tetradecanoate (n-C14:0)  (periplasm)

75. Phosphatidylglycerol phosphate phosphatase (periplasm, n-C16:1), EC 3.1.3.27
   H2O + Phosphatidylglycerophosphate (dihexadec-9-enoyl, n-C16:1) -> Phosphatidylglycerol (dihexadec-9-enoyl, n-C16:1) + Phosphate  (periplasm)

76. Phospholipase A1 (phosphatidylglycerol, n-C16:1) (periplasm)
   H2O + Phosphatidylglycerol (dihexadec-9-enoyl, n-C16:1) -> 2-Acyl-sn-glycero-3-phosphoglycerol (n-C16:1) + H+ + Hexadecenoate (n-C16:1)  (periplasm)

77. Phosphatidylglycerol phosphate phosphatase (periplasm, n-C18:1), EC 3.1.3.27
   H2O + Phosphatidylglycerophosphate (dioctadec-11-enoyl, n-C18:1) -> Phosphatidylglycerol (dioctadec-11-enoyl, n-C18:1) + Phosphate  (periplasm)

78. Phospholipase A1 (phosphatidylglycerol, n-C18:1) (periplasm)
   H2O + Phosphatidylglycerol (dioctadec-11-enoyl, n-C18:1) -> 2-Acyl-sn-glycero-3-phosphoglycerol (n-C18:1) + H+ + Octadecenoate (n-C18:1)  (periplasm)

79. Phospholipase A1 (phosphatidylethanolamine, n-C12:0) (periplasm)
   H2O + Phosphatidylethanolamine (didodecanoyl, n-C12:0) -> 2-Acyl-sn-glycero-3-phosphoethanolamine (n-C12:0) + Dodecanoate (n-C12:0) + H+  (periplasm)

80. Phospholipase A1 (phosphatidylethanolamine, n-C14:0) (periplasm)
   H2O + Phosphatidylethanolamine (ditetradecanoyl, n-C14:0) -> 2-Acyl-sn-glycero-3-phosphoethanolamine (n-C14:0) + H+ + Tetradecanoate (n-C14:0)  (periplasm)

81. Phospholipase A1 (phosphatidylethanolamine, n-C14:1) (periplasm)
   H2O + Phosphatidylethanolamine (ditetradec-7-enoyl, n-C14:1) -> 2-Acyl-sn-glycero-3-phosphoethanolamine (n-C14:1) + H+ + Tetradecenoate (n-C14:1)  (periplasm)

82. Phospholipase A1 (phosphatidylethanolamine, n-C16:0) (periplasm), EC 3.1.1.32
   H2O + Phosphatidylethanolamine (dihexadecanoyl, n-C16:0) -> 2-Acyl-sn-glycero-3-phosphoethanolamine (n-C16:0) + H+ + Hexadecanoate (n-C16:0)  (periplasm)

83. Phospholipase A1 (phosphatidylethanolamine, n-C18:0) (periplasm), EC 3.1.1.32
   H2O + Phosphatidylethanolamine (dioctadecanoyl, n-C18:0) -> 2-Acyl-sn-glycero-3-phosphoethanolamine (n-C18:0) + H+ + Octadecanoate (n-C18:0)  (periplasm)

84. Phospholipase A1 (phosphatidylethanolamine, n-C18:1) (periplasm)
   H2O + Phosphatidylethanolamine (dioctadec-11-enoyl, n-C18:1) -> 2-Acyl-sn-glycero-3-phosphoethanolamine (n-C18:1) + H+ + Octadecenoate (n-C18:1)  (periplasm)

Genes: WP_068619440.1, WP_068617065.1, WP_068622172.1, WP_068614492.1, WP_068616258.1, WP_068619249.1, WP_068617071.1, WP_068621574.1, WP_068619723.1, WP_068621210.1, WP_068615550.1, WP_068620472.1

Subsystem: Glycerophospholipid metabolism